AGORA2 Escherichia coli 96 154: Folate metabolism
Organism: Escherichia coli 96 154
29 reactions and 34 genes.

reaction | equation | compartment | EC | gene rule | PMID
ADCS: 4-amino-4-deoxychorismate synthase | chorismate + L-glutamine → 4-amino-4-deoxychorismate + L-glutamate | cytosol | 2.6.1.85 | 869683.4.2042_21.peg or 869683.4.507_22.peg | -
ADCL: 4-aminobenzoate synthase | 4-amino-4-deoxychorismate → 4-Aminobenzoate + H+ + Pyruvate | cytosol | 4.1.3.38 | 869683.4.4356.peg | -
DHPS: dihydropteroate synthase | 2-Amino-4-hydroxy-6-hydroxymethyl-7,8-dihydropteridine + 4-Aminobenzoate → Dihydropteroate + H2O | cytosol | 2.5.1.15 | (EC96154_RS13840 or WP_000764731.1) or WP_000445253.1 | -
DHFS: dihydrofolate synthase | ATP + Dihydropteroate + L-glutamate → ADP + 7,8-Dihydrofolate + H+ + phosphate | cytosol | 6.3.2.12 | 869683.4.1008_11_19.peg | -
DHFOR2: dihydrofolate reductase | 7,8-Dihydrofolate + NADP+ ⇌ Folate + NADPH | cytosol | 1.5.1.3 | EC96154_RS21405 or (EC96154_RS07335 or WP_000624375.1) | -
DHFR: Dihydrofolate Reductase | 7,8-Dihydrofolate + H+ + NADPH ⇌ NADP+ + 5,6,7,8-Tetrahydrofolate | cytosol | 1.5.1.3 | 869683.4.3226_12.peg | -
5MTHFGLUNFT: 5-Formyltetrahydrofolate:L-glutamate N-formiminotransferase | 5-formyltetrahydrofolate(2-) + L-glutamate ⇌ H+ + N-Formyl-L-glutamate + 5,6,7,8-Tetrahydrofolate | cytosol | - | EC96154_RS13345 or WP_000004432.1 | -
FPGS_tm: TetrahydrofolateL-glutamate gamma-ligase (ADP-forming) | ATP + L-glutamate + 5,6,7,8-Tetrahydrofolate → ADP + H+ + phosphate + Tetrahydrofolyl-[Glu](2) | cytosol | 6.3.2.17 | 869683.4.1008_11_19.peg | -
GLUFORT: Glutamate formiminotransferase (EC 2.1.2.5) @ Glutamate formyltransferase | 5-Formiminotetrahydrofolate + L-glutamate ⇌ N-Formimidoyl-L-glutamate + H+ + 5,6,7,8-Tetrahydrofolate | cytosol | 2.1.2.5 | EC96154_RS13345 or WP_000004432.1 | -
GLYCL: Glycine Cleavage System | Glycine + NAD+ + 5,6,7,8-Tetrahydrofolate → CO2 + 5,10-Methylenetetrahydrofolate + NADH + Ammonium | cytosol | 2.1.2.10 | EC96154_RS17170 or WP_001028614.1 or WP_000173474.1 | -
METFR: methylenetetrahydrofolate reductase NADPH2 | 5-Methyltetrahydrofolate + NADP+ ⇌ 2 H+ + 5,10-Methylenetetrahydrofolate + NADPH | cytosol | 1.5.1.20 | WP_000007523.1 or EC96154_RS10070 | -
MTHFD: Methylenetetrahydrofolate Dehydrogenase (NADP) | 5,10-Methylenetetrahydrofolate + NADP+ ⇌ 5,10-Methenyltetrahydrofolate + NADPH | cytosol | 1.5.1.5 | EC96154_RS05055 and EC96154_RS05055 | -
FOMETR: aminomethyltransferase | 5-formyltetrahydrofolate(2-) + H+ ⇌ H2O + 5,10-Methenyltetrahydrofolate | cytosol | - | WP_000173474.1 or EC96154_RS17170 or WP_001028614.1 | -
MTHFC: Methenyltetrahydrofolate Cyclohydrolase | H2O + 5,10-Methenyltetrahydrofolate ⇌ 10-Formyltetrahydrofolate + H+ | cytosol | 3.5.4.9 | EC96154_RS05055 and EC96154_RS05055 | -
FPGS7: Folylpolyglutamate Synthetase (10Fthf) | 10-Formyltetrahydrofolate + ATP + 4 L-glutamate → 10-formyltetrahydrofolate-[Glu](5) + ADP + 3 H2O + H+ + phosphate | cytosol | 6.3.2.17 | EC96154_RS18010 and EC96154_RS18010 | -
FTHFD: formyltetrahydrofolate deformylase | 10-Formyltetrahydrofolate + H2O → Formate + H+ + 5,6,7,8-Tetrahydrofolate | cytosol | 3.5.1.10 | WP_000555849.1 or EC96154_RS01120 | -
THFHL: rxn03005 | N2-Formyl-N1-(5-phospho-D-ribosyl)glycinamide + 2 H+ + 5,6,7,8-Tetrahydrofolate ⇌ N1-(5-Phospho-D-ribosyl)glycinamide + H2O + 5,10-Methenyltetrahydrofolate | cytosol | - | WP_000173474.1 or WP_001028614.1 or EC96154_RS17170 | -
FOLD3: dihydropteroate synthase | 2-Amino-4-hydroxy-6-hydroxymethyl-7,8-dihydropteridine diphosphate + 4-Aminobenzoate → Dihydropteroate + Diphosphate | cytosol | 2.5.1.15 | 869683.4.1884.peg | -
AKP1: alkaline phosphatase (Dihydroneopterin) | 7,8-dihydroneopterin 3-triphosphate(4-) + 3 H2O → Dihydroneopterin + 2 H+ + 3 phosphate | cytosol | 3.1.3.1 | WP_001297128.1 or EC96154_RS05765 or WP_001180883.1 | -
DHNPA: dihydroneopterin aldolase | Dihydroneopterin → 2-Amino-4-hydroxy-6-hydroxymethyl-7,8-dihydropteridine + glycolaldehyde | cytosol | 4.1.2.25 | 869683.4.1759_7.peg | -
HPPK: 2-amino-4-hydroxy-6-hydroxymethyldihydropteridine diphosphokinase | 2-Amino-4-hydroxy-6-hydroxymethyl-7,8-dihydropteridine + ATP → 2-Amino-4-hydroxy-6-hydroxymethyl-7,8-dihydropteridine diphosphate + AMP + H+ | cytosol | 2.7.6.3 | 869683.4.3322.peg | -
DAPMDH: Meso-diaminopimelate D-dehydrogenase | meso-2,6-Diaminoheptanedioate + H2O + NADP+ ⇌ H+ + L-2-Amino-6-oxopimelate + NADPH + Ammonium | cytosol | 1.4.1.16 | 869683.4.1507.peg | -
DNTPPA: Dihydroneopterin triphosphate pyrophosphatase | 7,8-dihydroneopterin 3-triphosphate(4-) + H2O → Dihydroneopterin monophosphate + H+ + Diphosphate | cytosol | 3.6.1.- | - | -
DNMPPA: Dihydroneopterin monophosphate dephosphorylase | Dihydroneopterin monophosphate + H2O → Dihydroneopterin + phosphate | cytosol | 3.6.1.- | - | -
FTHFCL: 5-Formethyltetrahydrofolate Cyclo-Ligase | 5-formyltetrahydrofolate(2-) + ATP → ADP + 5,10-Methenyltetrahydrofolate + phosphate | cytosol | 6.3.3.2 | WP_000192748.1 or EC96154_RS15275 | -
r0120: GTP 7, 8-8, 9-Dihydrolase | GTP + H2O → Formamidopyrimidine nucleoside triphosphate | cytosol | 3.5.4.16 | EC96154_RS18795 or (WP_001065694.1 or EC96154_RS11475) | -
r0775: Formamidopyrimidine Nucleoside Triphosphate 7, 8-8, 9-Dihydrolase | Formamidopyrimidine nucleoside triphosphate + H2O → 2,5-Diaminopyrimidine nucleoside triphosphate + Formate + H+ | cytosol | 3.5.4.16 | EC96154_RS18795 or (EC96154_RS11475 or WP_001065694.1) | -
r0777: GTP 7, 8-8, 9-Dihydrolase | 2,5-Diaminopyrimidine nucleoside triphosphate → 2,5-Diamino-6-(5-triphosphoryl-3,4-trihydroxy-2-oxopentyl)- amino-4-oxopyrimidine | cytosol | 3.5.4.16 | EC96154_RS18795 or (EC96154_RS11475 or WP_001065694.1) | -
r0708: 2-Amino-4-Hydroxy-6- (Erythro-1, 2, 3-Trihydroxypropyl) Dihydropteridine Triphosphate 7, 8-8, 9-Dihydrolase | 7,8-dihydroneopterin 3-triphosphate(4-) + H2O → 2,5-Diamino-6-(5-triphosphoryl-3,4-trihydroxy-2-oxopentyl)- amino-4-oxopyrimidine | cytosol | 3.5.4.16 | EC96154_RS18795 or (EC96154_RS11475 or WP_001065694.1) | -

Genes: EC96154_RS13345, WP_000004432.1, 869683.4.4356.peg, 869683.4.2042_21.peg, 869683.4.507_22.peg, WP_001297128.1, EC96154_RS05765, WP_001180883.1, 869683.4.1507.peg, EC96154_RS21405, EC96154_RS07335, WP_000624375.1, 869683.4.3226_12.peg, 869683.4.1008_11_19.peg, 869683.4.1759_7.peg, EC96154_RS13840, WP_000764731.1, WP_000445253.1, 869683.4.1884.peg, WP_000173474.1, EC96154_RS17170, WP_001028614.1, EC96154_RS18010, WP_000192748.1, EC96154_RS15275, WP_000555849.1, EC96154_RS01120, 869683.4.3322.peg, WP_000007523.1, EC96154_RS10070, EC96154_RS05055, EC96154_RS18795, WP_001065694.1, EC96154_RS11475